O-glycan metabolism in Homo sapiens
Subsystem of iPSC_DA (opencobra/cobratoolbox), a genome-scale metabolic model of Homo sapiens. It holds 3 reactions and 19 genes.

reaction | equation | compartment | EC | gene rule | PMID
Galnac Transferase, Golgi Apparatus | Uridine-5'-Diphosphate-N-Acetyl-D-Galactosamine + Protein-Linked Serine Or Threonine Residue (O-Glycosylation Site) -> H+ + Uridine Diphosphate + Tn Antigen | Golgi apparatus | - | (GALNT8) or (GALNT12) or (GALNT1) or (GALNT9) or (GALNT4) or (GALNT10) or (GALNT13) or (GALNT6) or (GALNT15) or (GALNT5) or (GALNT10) or (GALNT2) or (GALNT7) or (GALNT8) or (GALNT14) or (GALNT11) or (GALNT3) | -
N-Acetylgalactosamine 3-Beta-Galactosyltransferase, Golgi Apparatus | Uridine-5'-Diphosphate-D-Galactose + Tn Antigen -> H+ + Uridine Diphosphate + T-Antigen (Core 1) | Golgi apparatus | 2.4.1.122 | C1GALT1 | -
Core 2 Acetylglucosaminyltransferase, Golgi Apparatus | T-Antigen (Core 1) + Uridine-5'-Diphosphate-N-Acetyl-Alpha-D-Glucosamine -> H+ + Uridine Diphosphate + Core 2 | Golgi apparatus | 2.4.1.102 | (GCNT3) or (GCNT1) or (GCNT4) | -